One subsystem of Clostridium butyricum E4 str. BoNT E BL5262 (cgj-tang/MAMBO_MCMC_run), a genome-scale metabolic model of Clostridium butyricum E4 str. BoNT E BL5262: 58 reactions and 87 genes.
The model file names no subsystems; reactions are grouped by the subsystem or pathway that their identifiers have in BiGG, VMH, KEGG or MetaCyc, so a group may be only a fragment of its pathway.

reaction | equation | compartment | EC | gene rule | PMID
Arbutin 6-phosphate glucohydrolase | Arbutin 6-phosphate + H2O -> D-Glucose 6-phosphate + Hydroquinone | cytosol | 3.2.1.86 | g.2662.peg.3937 or g.2662.peg.3968 or g.2662.peg.3010 or g.2662.peg.3185 or g.2662.peg.3345 or g.2662.peg.3332 or g.2662.peg.4186 | -
phosphoglucomutase | D-Glucose 1-phosphate <-> D-Glucose 6-phosphate | cytosol | 5.4.2.2 | - | -
N-Acetylneuraminate lyase | N-acetylneuraminate -> N-acetyl-D-mannosamine + pyruvate | cytosol | 4.1.3.3 | g.2662.peg.3342 or g.2662.peg.3399 | -
N-acetyl-D-mannosamine kinase | N-acetyl-D-mannosamine + ATP -> N-acetyl-D-mannosamine 6-phosphate(2-) + ADP + H+ | cytosol | 2.7.1.60 | g.2662.peg.3869 or g.2662.peg.4189 or g.2662.peg.3891 | -
N-acetylmannosamine 6-phosphate epimerase | N-acetyl-D-mannosamine 6-phosphate(2-) <-> N-acetyl-D-glucosamine 6-phosphate(2-) | cytosol | 5.1.3.9 | g.2662.peg.3240 or g.2662.peg.3310 | -
N-acetylglucosamine-6-phosphate deacetylase | N-acetyl-D-glucosamine 6-phosphate(2-) + H2O -> acetate + D-Glucosamine 6-phosphate | cytosol | 3.5.1.25 | g.2662.peg.992 or g.2662.peg.159 | -
glucosamine-6-phosphate deaminase | D-Glucosamine 6-phosphate + H2O -> D-Fructose 6-phosphate + Ammonium | cytosol | 3.5.99.6 | g.2662.peg.3815 | -
mannose-6-phosphate isomerase | D-Mannose 6-phosphate <-> D-Fructose 6-phosphate | cytosol | 5.3.1.8 | g.2662.peg.3486 | -
alcohol dehydrogenase (glycerol) | D-Glyceraldehyde + H+ + NADH <-> Glycerol + NAD+ | cytosol | 1.1.1.1 | g.2662.peg.3014 or g.2662.peg.3149 or g.2662.peg.3558 or g.2662.peg.3340 | -
Glycerol dehydrogenase | Glycerol + NAD+ -> glycerone + H+ + NADH | cytosol | 1.1.1.6 | g.2662.peg.1966 or g.2662.peg.3519 or g.2662.peg.2118 or g.2662.peg.1456 or g.2662.peg.1393 or g.2662.peg.2634 | -
Dihydroxyacetone phosphotransferase | glycerone + Phosphoenolpyruvate -> Dihydroxyacetone phosphate + pyruvate | cytosol | 2.7.1.121 | g.2662.peg.551 or g.2662.peg.3446 or g.2662.peg.3928 or g.2662.peg.685 or g.2662.peg.3064 or g.2662.peg.3928 or g.2662.peg.685 | -
alkaline phosphatase | Dihydroxyacetone phosphate + H2O -> glycerone + phosphate | cytosol | 3.1.3.1 | g.2662.peg.2416 | -
L-fuculose 1-phosphate aldolase | L-Fuculose 1-phosphate <-> Dihydroxyacetone phosphate + (S)-lactaldehyde | cytosol | 4.1.2.17 | g.2662.peg.3099 | -
glycerol-3-phosphate dehydrogenase (NADP) | Glycerol 3-phosphate + NADP+ <-> Dihydroxyacetone phosphate + H+ + NADPH | cytosol | 1.1.1.94 | g.2662.peg.2209 | -
Tagatose-bisphosphate aldolase | D-Tagatose 1,6-biphosphate <-> Dihydroxyacetone phosphate + Glyceraldehyde 3-phosphate | cytosol | 4.1.2.40 | g.2662.peg.879 or g.2662.peg.146 | -
lacaldehyde reductase (S-propane-1,2-diol forming) | H+ + (S)-lactaldehyde + NADH <-> (S)-propane-1,2-diol + NAD+ | cytosol | 1.1.1.77 | g.2662.peg.3915 | -
glycerol kinase | ATP + Glycerol -> ADP + Glycerol 3-phosphate + H+ | cytosol | 2.1.4.1 | g.2662.peg.1302 | -
altronate hydrolase | D-Altronate -> 2-Dehydro-3-deoxy-D-gluconate + H2O | cytosol | 4.2.1.7 | g.2662.peg.1957 | -
2-dehydro-3-deoxygluconokinase | 2-Dehydro-3-deoxy-D-gluconate + ATP -> 2-Dehydro-3-deoxy-D-gluconate 6-phosphate + ADP + H+ | cytosol | 2.7.1.178, 2.7.1.45 | g.2662.peg.524 or g.2662.peg.1760 | -
Amylomaltase (maltotriose) | Maltose + maltotriose -> D-glucose + Maltotetraose | cytosol | 2.4.1.25 | g.2662.peg.4207 or g.2662.peg.579 | -
Amylomaltase (maltotetraose) | Maltose + Maltotetraose -> D-glucose + maltopentaose | cytosol | 2.4.1.25 | g.2662.peg.4207 or g.2662.peg.579 | -
Amylomaltase (maltopentaose) | Maltose + maltopentaose -> D-glucose + Maltohexaose | cytosol | 2.4.1.25 | g.2662.peg.4207 or g.2662.peg.579 | -
Amylomaltase (maltohexaose) | Maltose + Maltohexaose -> D-glucose + maltoheptaose | cytosol | 2.4.1.25 | g.2662.peg.4207 or g.2662.peg.579 | -
Maltodextrin phosphorylase (maltoheptaose) | maltoheptaose + phosphate <-> D-Glucose 1-phosphate + Maltohexaose | cytosol | 2.4.1.1 | g.2662.peg.4156 | -
Maltodextrin phosphorylase (maltopentaose) | maltopentaose + phosphate <-> D-Glucose 1-phosphate + Maltotetraose | cytosol | 2.4.1.1 | g.2662.peg.4156 | -
Maltodextrin phosphorylase (maltohexaose) | Maltohexaose + phosphate <-> D-Glucose 1-phosphate + maltopentaose | cytosol | 2.4.1.1 | g.2662.peg.4156 | -
UDPglucose--hexose-1-phosphate uridylyltransferase | (2R,3R,4S,5R,6R)-3,4,5-trihydroxy-6-(hydroxymethyl)oxan-2-yl phosphate + UDPglucose <-> D-Glucose 1-phosphate + UDP-D-galactose(2-) | cytosol | 2.7.7.12 | - | -
UDPglucose 4-epimerase | UDPglucose <-> UDP-D-galactose(2-) | cytosol | 5.1.3.2 | g.2662.peg.3388 or g.2662.peg.4165 or g.2662.peg.4191 or g.2662.peg.4001 | -
6-phospho-beta-glucosidase | 6-Phospho-beta-D-glucosyl-(1,4)-D-glucose + H2O -> D-Glucose 6-phosphate + D-glucose | cytosol | 3.2.1.86 | g.2662.peg.3937 or g.2662.peg.3968 or g.2662.peg.3010 or g.2662.peg.3185 or g.2662.peg.3345 or g.2662.peg.3332 or g.2662.peg.4186 | -
Deoxyribokinase | ATP + 2-deoxy-D-ribose -> 2-deoxy-D-ribose 5-phosphate(2-) + ADP + H+ | cytosol | 2.7.1.15 | g.2662.peg.2194 | -
L-fucose isomerase | L-fucose <-> L-fuculose | cytosol | 5.3.1.25 | g.2662.peg.3343 | -
L-fuculokinase | ATP + L-fuculose -> ADP + L-Fuculose 1-phosphate + H+ | cytosol | 2.7.1.51 | g.2662.peg.3517 | -
beta-fructofuranosidase | H2O + Sucrose 6-phosphate -> D-Fructose + D-Glucose 6-phosphate | cytosol | 3.2.1.26 | - | -
hexokinase (D-fructose:ATP) | ATP + D-Fructose -> ADP + D-Fructose 6-phosphate + H+ | cytosol | 2.7.1.1 | g.2662.peg.3364 | -
fructose-1-phosphate kinase | ATP + D-Fructose 1-phosphate -> ADP + D-Fructose 1,6-bisphosphate + H+ | cytosol | 2.7.1.56 | g.2662.peg.320 or g.2662.peg.1713 | -
a-galactosidase (melibiose) | H2O + Melibiose -> D-Galactose + D-glucose | cytosol | 3.2.1.22 | g.2662.peg.3163 or g.2662.peg.3590 or g.2662.peg.2538 | -
glucuronate isomerase (D-glucuronate) | D-glucuronate <-> D-Fructuronate | cytosol | 5.3.1.12 | g.2662.peg.1944 | -
glucuronate isomerase (D-galacturonate) | D-Galacturonate <-> D-Tagaturonate | cytosol | 5.3.1.12 | g.2662.peg.1944 | -
tagaturonate reductase | D-Altronate + NAD+ <-> H+ + NADH + D-Tagaturonate | cytosol | 1.1.1.58 | g.2662.peg.1236 | -
hexokinase (D-mannose:ATP) | ATP + D-Mannose -> ADP + H+ + D-Mannose 6-phosphate | cytosol | 2.7.1.7 | - | -
b-galactosidase | H2O + Lactose -> D-Galactose + D-glucose | cytosol | 3.2.1.23 | g.2662.peg.2273 or g.2662.peg.2340 or g.2662.peg.3998 or g.2662.peg.696 | -
2-Oxobutanoate formate lyase | 2-Oxobutanoate + CoA -> Formate + Propanoyl-CoA | cytosol | 2.3.1.54 | g.2662.peg.636 or g.2662.peg.3579 or g.2662.peg.2183 or g.2662.peg.3804 or g.2662.peg.1833 or g.2662.peg.3234 | -
Phosphate acetyltransferase | phosphate + Propanoyl-CoA -> CoA + Propanoyl phosphate | cytosol | 2.3.1.8 | g.2662.peg.2148 | -
Propionate kinase | ADP + Propanoyl phosphate <-> ATP + propionate | cytosol | 2.7.2.1 | g.2662.peg.2236 | -
Phosphofructokinase | ATP + D-Tagatose 6-phosphate -> ADP + H+ + D-Tagatose 1,6-biphosphate | cytosol | 2.7.1.11 | g.2662.peg.2804 or g.2662.peg.3165 or g.2662.peg.506 or (g.2662.peg.320 and (g.2662.peg.320 or g.2662.peg.1713)) | -
Phosphoglycolate phosphatase | 2-phosphonatoglycolate(3-) + H2O -> glycolate + phosphate | cytosol | 3.1.3.18 | g.2662.peg.2945 | -
Glycolate oxidase | glycolate + Ubiquinone-8 -> glyoxylate + Ubiquinol-8 | cytosol | 1.1.3.15 | Unknown and g.2662.peg.1651 and Unknown | -
Glycolate oxidase | glycolate + Menaquinone 8 -> glyoxylate + Menaquinol 8 | cytosol | 1.1.3.15 | Unknown and g.2662.peg.1651 and Unknown | -
Glycolate oxidase | 2-Demethylmenaquinone 8 + glycolate -> 2-Demethylmenaquinol 8 + glyoxylate | cytosol | 1.1.3.15 | Unknown and g.2662.peg.1651 and Unknown | -
phosphopentomutase | alpha-D-Ribose 1-phosphate <-> alpha-D-Ribose 5-phosphate | cytosol | 5.4.2.7 | g.2662.peg.282 or g.2662.peg.430 | -
ribokinase | ATP + D-ribose -> ADP + H+ + alpha-D-Ribose 5-phosphate | cytosol | 2.7.1.15 | g.2662.peg.2194 | -
L-ribulose-phosphate 4-epimerase | L-Ribulose 5-phosphate <-> D-xylulose 5-phosphate(2-) | cytosol | 5.1.3.4 | g.2662.peg.84 | -
sucrose hydrolyzing enzyme | H2O + Sucrose -> D-Fructose + D-glucose | cytosol | 3.2.1.26 | - | -
L(+)-tartrate dehydratase | L-tartrate -> H2O + Oxaloacetate | cytosol | 4.2.1.32 | g.2662.peg.165 or g.2662.peg.5 | -
trehalose-6-phosphate hydrolase | H2O + alpha,alpha-Trehalose 6-phosphate -> D-Glucose 6-phosphate + D-glucose | cytosol | 3.2.1.93 | g.2662.peg.3328 | -
tartronate semialdehyde reductase | 2-Hydroxy-3-oxopropanoate + H+ + NADH <-> D-glycerate + NAD+ | cytosol | 1.1.1.60 | g.2662.peg.617 | -
xylose isomerase | aldehydo-D-xylose <-> D-xylulose | cytosol | 5.3.1.5 | - | -
xylulokinase | ATP + D-xylulose -> ADP + H+ + D-xylulose 5-phosphate(2-) | cytosol | 2.7.1.17 | g.2662.peg.1165 | -

Genes: g.2662.peg.3937, g.2662.peg.3968, g.2662.peg.3010, g.2662.peg.3185, g.2662.peg.3345, g.2662.peg.3332, g.2662.peg.4186, g.2662.peg.3342, g.2662.peg.3399, g.2662.peg.992, g.2662.peg.159, g.2662.peg.3014, g.2662.peg.3149, g.2662.peg.3558, g.2662.peg.3340, g.2662.peg.2416, g.2662.peg.1957, g.2662.peg.4207, g.2662.peg.579, g.2662.peg.3240, g.2662.peg.3310, g.2662.peg.3869, g.2662.peg.4189, g.2662.peg.3891, g.2662.peg.524, g.2662.peg.1760, g.2662.peg.551, g.2662.peg.3446, g.2662.peg.3928, g.2662.peg.685, g.2662.peg.3064, g.2662.peg.2194, g.2662.peg.3343, g.2662.peg.3517, g.2662.peg.3099, g.2662.peg.320, g.2662.peg.1713, g.2662.peg.2209, g.2662.peg.3815, g.2662.peg.3163, g.2662.peg.3590, g.2662.peg.2538, g.2662.peg.1966, g.2662.peg.3519, g.2662.peg.2118, g.2662.peg.1456, g.2662.peg.1393, g.2662.peg.2634, Unknown, g.2662.peg.1651, g.2662.peg.1302, g.2662.peg.1944, g.2662.peg.3364, g.2662.peg.2273, g.2662.peg.2340, g.2662.peg.3998, g.2662.peg.696, g.2662.peg.3915, g.2662.peg.3486, g.2662.peg.4156, g.2662.peg.636, g.2662.peg.3579, g.2662.peg.2183, g.2662.peg.3804, g.2662.peg.1833, g.2662.peg.3234, g.2662.peg.2804, g.2662.peg.3165, g.2662.peg.506, g.2662.peg.2945, g.2662.peg.2236, g.2662.peg.282, g.2662.peg.430, g.2662.peg.2148, g.2662.peg.84, g.2662.peg.1236, g.2662.peg.165, g.2662.peg.5, g.2662.peg.879, g.2662.peg.146, g.2662.peg.3328, g.2662.peg.617, g.2662.peg.3388, g.2662.peg.4165, g.2662.peg.4191, g.2662.peg.4001, g.2662.peg.1165

Subsystem: Alternate Carbon Metabolism